KBase model GCF_000154785.2: Reactions with no subsystem (part 2 of 2)
Organism: Roseobacter litoralis Och 149
205 reactions and 195 genes.

98. 6-methyl-3-hydroxy-octanoyl-ACP hydro-lyase (rxn05365_c0), EC 4.2.1.0
   6-methyl-3-hydroxy-octanoyl-ACP -> H2O + 6-methyl-trans-oct-2-enoyl-ACP  (cytosol)

99. 6-methyl-trans-oct-2-enoyl-ACP:NAD+ oxidoreductase (A-specific) (rxn05434_c0), EC 1.3.1.0
   NADH + H+ + 6-methyl-trans-oct-2-enoyl-ACP -> NAD + 6-methyl-octanoyl-ACP  (cytosol)
   Genes: RLO149_RS02500 and RLO149_RS11745

100. 6-methyl-octanoyl-ACP:malonyl-[acyl-carrier-protein] C-acyltransferase (decarboxylating) (rxn05367_c0), EC 2.3.1.0
   Malonyl-acyl-carrierprotein- + 6-methyl-octanoyl-ACP -> CO2 + ACP + 8-methyl-3-oxo-decanoyl-ACP  (cytosol)
   Genes: RLO149_RS11565 and RLO149_RS06755 and RLO149_RS13095

101. 8-methyl-3-oxo-decanoyl-ACP:NADP+ oxidoreductase (rxn05368_c0), EC 1.1.1.0
   NADPH + H+ + 8-methyl-3-oxo-decanoyl-ACP <-> NADP + 8-methyl-3-hydroxy-decanoyl-ACP  (cytosol)
   Genes: RLO149_RS12300 and RLO149_RS04200 and RLO149_RS19890 and RLO149_RS06740

102. 8-methyl-3-hydroxy-decanoyl-ACP hydro-lyase (rxn05369_c0), EC 4.2.1.0
   8-methyl-3-hydroxy-decanoyl-ACP -> H2O + 8-methyl-trans-dec-2-enoyl-ACP  (cytosol)

103. 8-methyl-trans-dec-2-enoyl-ACP:NAD+ oxidoreductase (A-specific) (rxn05435_c0), EC 1.3.1.0
   NADH + H+ + 8-methyl-trans-dec-2-enoyl-ACP -> NAD + 8-methyl-decanoyl-ACP  (cytosol)
   Genes: RLO149_RS02500 and RLO149_RS11745

104. 8-methyl-decanoyl-ACP:malonyl-[acyl-carrier-protein] C-acyltransferase (decarboxylating) (rxn05371_c0), EC 2.3.1.0
   Malonyl-acyl-carrierprotein- + 8-methyl-decanoyl-ACP -> CO2 + ACP + 10-methyl-3-oxo-dodecanoyl-ACP  (cytosol)
   Genes: RLO149_RS13095 and RLO149_RS11565 and RLO149_RS06755

105. 10-methyl-3-oxo-dodecanoyl-ACP:NADP+ oxidoreductase (rxn05372_c0), EC 1.1.1.0
   NADPH + H+ + 10-methyl-3-oxo-dodecanoyl-ACP <-> NADP + 10-methyl-3-hydroxy-dodecanoyl-ACP  (cytosol)
   Genes: RLO149_RS06740 and RLO149_RS12300 and RLO149_RS19890 and RLO149_RS04200

106. 10-methyl-3-hydroxy-dodecanoyl-ACP hydro-lyase (rxn05373_c0), EC 4.2.1.0
   10-methyl-3-hydroxy-dodecanoyl-ACP -> H2O + 10-methyl-trans-dodec-2-enoyl-ACP  (cytosol)

107. 10-methyl-trans-dodec-2-enoyl-ACP:NAD+ oxidoreductase (A-specific) (rxn05436_c0), EC 1.3.1.0
   NADH + H+ + 10-methyl-trans-dodec-2-enoyl-ACP -> NAD + 10-methyl-dodecanoyl-ACP  (cytosol)
   Genes: RLO149_RS02500 and RLO149_RS11745

108. 10-methyl-dodecanoyl-ACP:malonyl-[acyl-carrier-protein] C-acyltransferase (decarboxylating) (rxn05375_c0), EC 2.3.1.0
   Malonyl-acyl-carrierprotein- + 10-methyl-dodecanoyl-ACP -> CO2 + ACP + 12-methyl-3-oxo-tetra-decanoyl-ACP  (cytosol)
   Genes: RLO149_RS11565 and RLO149_RS06755 and RLO149_RS13095

109. 12-methyl-3-oxo-tetra-decanoyl-ACP:NADP+ oxidoreductase (rxn05376_c0), EC 1.1.1.0
   NADPH + H+ + 12-methyl-3-oxo-tetra-decanoyl-ACP <-> NADP + 12-methyl-3-hydroxy-tetra-decanoyl-ACP  (cytosol)
   Genes: RLO149_RS06740 and RLO149_RS12300 and RLO149_RS19890 and RLO149_RS04200

110. 12-methyl-3-hydroxy-tetra-decanoyl-ACP hydro-lyase (rxn05377_c0), EC 4.2.1.0
   12-methyl-3-hydroxy-tetra-decanoyl-ACP -> H2O + 12-methyl-trans-tetra-dec-2-enoyl-ACP  (cytosol)

111. 12-methyl-trans-tetra-dec-2-enoyl-ACP:NAD+ oxidoreductase (A-specific) (rxn05437_c0), EC 1.3.1.0
   NADH + H+ + 12-methyl-trans-tetra-dec-2-enoyl-ACP -> NAD + 12-methyl-tetra-decanoyl-ACP  (cytosol)
   Genes: RLO149_RS02500 and RLO149_RS11745

112. 12-methyl-tetra-decanoyl-ACP:malonyl-[acyl-carrier-protein] C-acyltransferase (decarboxylating) (rxn05379_c0), EC 2.3.1.0
   Malonyl-acyl-carrierprotein- + 12-methyl-tetra-decanoyl-ACP -> CO2 + ACP + 14-methyl-3-oxo-hexa-decanoyl-ACP  (cytosol)
   Genes: RLO149_RS13095 and RLO149_RS11565 and RLO149_RS06755

113. 14-methyl-3-oxo-hexa-decanoyl-ACP:NADP+ oxidoreductase (rxn05380_c0), EC 1.1.1.0
   NADPH + H+ + 14-methyl-3-oxo-hexa-decanoyl-ACP <-> NADP + 14-methyl-3-hydroxy-hexa-decanoyl-ACP  (cytosol)
   Genes: RLO149_RS06740 and RLO149_RS12300 and RLO149_RS19890 and RLO149_RS04200

114. 14-methyl-3-hydroxy-hexa-decanoyl-ACP hydro-lyase (rxn05381_c0), EC 4.2.1.0
   14-methyl-3-hydroxy-hexa-decanoyl-ACP -> H2O + 14-methyl-trans-hexa-dec-2-enoyl-ACP  (cytosol)

115. 14-methyl-trans-hexa-dec-2-enoyl-ACP:NAD+ oxidoreductase (A-specific) (rxn05438_c0), EC 1.3.1.0
   NADH + H+ + 14-methyl-trans-hexa-dec-2-enoyl-ACP -> NAD + 14-methyl-hexa-decanoyl-ACP  (cytosol)
   Genes: RLO149_RS02500 and RLO149_RS11745

116. citrate hydroxymutase (rxn00973_c0), EC 4.2.1.3
   Citrate <-> Isocitrate  (cytosol)
   Genes: RLO149_RS09715

117. DNA replication (rxn13783_c0)
   -> DNA replication  (cytosol)
   Genes: RLO149_RS00005 and RLO149_RS16490 and RLO149_RS12570 and RLO149_RS00010 and RLO149_RS06120 and RLO149_RS08880 and RLO149_RS00025 and RLO149_RS05785 and RLO149_RS04920 and RLO149_RS14220 and RLO149_RS09510 and RLO149_RS11590 and RLO149_RS02000 and RLO149_RS01225 and RLO149_RS16805 and RLO149_RS11595 and RLO149_RS05895 and RLO149_RS12940 and RLO149_RS09620

118. aminopeptidase (rxn12637_c0), EC 3.4.13.18
   H2O + gly-asp-L <-> Glycine + L-Aspartate  (cytosol)
   Genes: RLO149_RS00775 or RLO149_RS11380 or RLO149_RS12365 or RLO149_RS20740

119. Gly-Phe aminopeptidase (rxn12846_c0), EC 3.4.11.2
   H2O + Gly-Phe <-> Glycine + L-Phenylalanine  (cytosol)
   Genes: RLO149_RS00775 or RLO149_RS11380 or RLO149_RS12365 or RLO149_RS20740

120. aminopeptidase (rxn12641_c0), EC 3.4.13.18
   H2O + L-alanylglycine <-> Glycine + L-Alanine  (cytosol)
   Genes: RLO149_RS00775 or RLO149_RS11380 or RLO149_RS12365 or RLO149_RS20740

121. Gly-Try aminopeptidase (rxn12847_c0), EC 3.4.11.2
   H2O + Gly-Tyr <-> Glycine + L-Tyrosine  (cytosol)
   Genes: RLO149_RS00775 or RLO149_RS11380 or RLO149_RS12365 or RLO149_RS20740

122. aminopeptidase (rxn12646_c0), EC 3.4.13.18
   H2O + Gly-Gln <-> Glycine + L-Glutamine  (cytosol)
   Genes: RLO149_RS00775 or RLO149_RS11380 or RLO149_RS12365 or RLO149_RS20740

123. Gly-Cys aminopeptidase (rxn12844_c0), EC 3.4.11.2
   H2O + Gly-Cys <-> Glycine + L-Cysteine  (cytosol)
   Genes: RLO149_RS00775 or RLO149_RS11380 or RLO149_RS12365 or RLO149_RS20740

124. methionyl aminopeptidase (rxn12634_c0)
   H2O + gly-glu-L <-> L-Glutamate + Glycine  (cytosol)
   Genes: RLO149_RS00775 or RLO149_RS11380 or RLO149_RS12365 or RLO149_RS20740

125. 10-Formyltetrahydrofolate:L-glutamate ligase (ADP-forming) (rxn01210_c0), EC 6.3.2.12, 6.3.2.17
   ATP + L-Glutamate + 10-Formyltetrahydrofolate -> ADP + Phosphate + H+ + 10-Formyl-THF-L-glutamate  (cytosol)
   Genes: RLO149_RS20670

126. methionyl aminopeptidase (rxn12640_c0)
   H2O + ala-L-glu-L <-> L-Glutamate + L-Alanine  (cytosol)
   Genes: RLO149_RS00775 or RLO149_RS11380 or RLO149_RS12365 or RLO149_RS20740

127. 4-Hydroxy-L-glutamate:2-oxoglutarate aminotransferase (rxn02339_c0), EC 2.6.1.23
   2-Oxoglutarate + 4-Hydroxy-L-glutamate <-> L-Glutamate + 4-Hydroxy-2-oxoglutarate  (cytosol)
   Genes: RLO149_RS14020 and RLO149_RS00695 and RLO149_RS11760 and RLO149_RS02660

128. gamma-glutamyltranspeptidase family protein (rxn02792_c0), EC 2.3.2.2
   L-Glutamate + H+ + L-3-Cyanoalanine -> H2O + CO2 + gamma-Glutamyl-3-aminopropiononitrile  (cytosol)
   Genes: RLO149_RS06345 and RLO149_RS19005 and RLO149_RS13595

129. methionyl aminopeptidase (rxn12644_c0)
   H2O + ala-L-Thr-L <-> L-Alanine + L-Threonine  (cytosol)
   Genes: RLO149_RS00775 or RLO149_RS11380 or RLO149_RS12365 or RLO149_RS20740

130. aminopeptidase (rxn12639_c0), EC 3.4.13.18
   H2O + Ala-Gln <-> L-Alanine + L-Glutamine  (cytosol)
   Genes: RLO149_RS00775 or RLO149_RS11380 or RLO149_RS12365 or RLO149_RS20740

131. aminopeptidase (rxn12633_c0), EC 3.4.13.18
   H2O + ala-L-asp-L <-> L-Alanine + L-Aspartate  (cytosol)
   Genes: RLO149_RS00775 or RLO149_RS11380 or RLO149_RS12365 or RLO149_RS20740

132. aminopeptidase (rxn12642_c0), EC 3.4.13.18
   H2O + Ala-His <-> L-Alanine + L-Histidine  (cytosol)
   Genes: RLO149_RS00775 or RLO149_RS11380 or RLO149_RS12365 or RLO149_RS20740

133. methionyl aminopeptidase (rxn12636_c0)
   H2O + H+ + met-L-ala-L <-> L-Alanine + L-Methionine  (cytosol)
   Genes: RLO149_RS00775 or RLO149_RS11380 or RLO149_RS12365 or RLO149_RS20740

134. aminopeptidase (rxn12635_c0), EC 3.4.13.18
   H2O + Gly-Met <-> Glycine + L-Methionine  (cytosol)
   Genes: RLO149_RS00775 or RLO149_RS11380 or RLO149_RS12365 or RLO149_RS20740

135. Gly-Leu aminopeptidase (rxn12845_c0), EC 3.4.11.2
   H2O + Gly-Leu <-> Glycine + L-Leucine  (cytosol)
   Genes: RLO149_RS00775 or RLO149_RS11380 or RLO149_RS12365 or RLO149_RS20740

136. methionyl aminopeptidase (rxn12645_c0)
   H2O + gly-asn-L <-> Glycine + L-Asparagine  (cytosol)
   Genes: RLO149_RS00775 or RLO149_RS11380 or RLO149_RS12365 or RLO149_RS20740

137. rxn11940 (rxn11940_c0)
   H2O + NAD + Mg-Protoporphyrin IX 13-monomethyl ester <-> NADH + H+ + 13(1)-Hydroxy-Mg-protoporphyrin IX 13-monomethyl ester  (cytosol)
   Genes: RLO149_RS14665

138. rxn11941 (rxn11941_c0)
   NAD + 13(1)-Hydroxy-Mg-protoporphyrin IX 13-monomethyl ester <-> NADH + H+ + 13(1)-Oxo-Mg-protoporphyrin IX 13-monomethyl ester  (cytosol)
   Genes: RLO149_RS14665

139. rxn11942 (rxn11942_c0)
   NAD + 13(1)-Oxo-Mg-protoporphyrin IX 13-monomethyl ester <-> NADH + 2 H+ + Divinylprotochlorophyllide  (cytosol)
   Genes: RLO149_RS14665

140. NAD kinase (dTTP) (rxn10060_c0), EC 2.7.1.23
   NAD + TTP <-> NADP + H+ + dTDP  (cytosol)
   Genes: RLO149_RS02205

141. methionyl aminopeptidase (rxn12638_c0)
   H2O + gly-pro-L -> Glycine + L-Proline  (cytosol)
   Genes: RLO149_RS00775 or RLO149_RS11380 or RLO149_RS12365 or RLO149_RS20740

142. (S)-2-methylbutanoyl-CoA:oxygen 2,3-oxidoreductase (rxn02268_c0), EC 1.3.99.2
   O2 + 2 2-Methylbutyryl-CoA -> 2 H2O + 2 Tiglyl-CoA  (cytosol)
   Genes: (RLO149_RS19885 and RLO149_RS14605 and RLO149_RS03780) or RLO149_RS00360

143. FACOAL150(anteiso) (rxn05248_c0), EC 6.2.1.3
   ATP + CoA + fa4 -> PPi + AMP + fa4coa  (cytosol)
   Genes: RLO149_RS07715 and RLO149_RS01485 and RLO149_RS06440 and RLO149_RS19690 and RLO149_RS05380 and RLO149_RS18625 and RLO149_RS03585 and RLO149_RS08415

144. NCAIR synthetase and NCAIR mutase (rxn05229_c0)
   ATP + H2CO3 + AIR -> ADP + Phosphate + H+ + 5'-Phosphoribosyl-4-carboxy-5-aminoimidazole  (cytosol)
   Genes: RLO149_RS13190 and RLO149_RS13185

145. 14-methyl-trans-pentadec-2-enoyl-ACP:NAD+ oxidoreductase (A-specific) (rxn05450_c0), EC 1.3.1.0
   NADH + H+ + 14-methyl-trans-pentadec-2-enoyl-ACP -> NAD + 14-methyl-pentadecanoyl-ACP  (cytosol)
   Genes: RLO149_RS02500 and RLO149_RS11745

146. Acetyl-CoA:carbon-dioxide ligase (ADP-forming) (rxn06673_c0), EC 6.4.1.2
   Acetyl-CoA + Carboxybiotin-carboxyl-carrier protein -> Malonyl-CoA + Holo-[carboxylase]  (cytosol)
   Genes: RLO149_RS00995 and RLO149_RS20665

147. 10-methyl-trans-undec-2-enoyl-ACP:NAD+ oxidoreductase (A-specific) (rxn05448_c0), EC 1.3.1.0
   NADH + H+ + 10-methyl-trans-undec-2-enoyl-ACP -> NAD + 10-methyl-undecanoyl-ACP  (cytosol)
   Genes: RLO149_RS02500 and RLO149_RS11745

148. 10-methyl-undecanoyl-ACP:malonyl-[acyl-carrier-protein] C-acyltransferase (decarboxylating) (rxn05425_c0), EC 2.3.1.0
   Malonyl-acyl-carrierprotein- + 10-methyl-undecanoyl-ACP -> CO2 + ACP + 12-methyl-3-oxo-tridecanoyl-ACP  (cytosol)
   Genes: RLO149_RS11565 and RLO149_RS06755 and RLO149_RS13095

149. 12-methyl-3-oxo-tridecanoyl-ACP:NADP+ oxidoreductase (rxn05426_c0), EC 1.1.1.0
   NADPH + H+ + 12-methyl-3-oxo-tridecanoyl-ACP <-> NADP + 12-methyl-3-hydroxy-tridecanoyl-ACP  (cytosol)
   Genes: RLO149_RS06740 and RLO149_RS12300 and RLO149_RS19890 and RLO149_RS04200

150. 6-methyl-trans-hept-2-enoyl-ACP:NAD+ oxidoreductase (A-specific) (rxn05446_c0), EC 1.3.1.0
   NADH + H+ + 6-methyl-trans-hept-2-enoyl-ACP -> NAD + 6-methyl-heptanoyl-ACP  (cytosol)
   Genes: RLO149_RS02500 and RLO149_RS11745

151. 6-methyl-heptanoyl-ACP:malonyl-[acyl-carrier-protein] C-acyltransferase (decarboxylating) (rxn05417_c0), EC 2.3.1.0
   Malonyl-acyl-carrierprotein- + 6-methyl-heptanoyl-ACP -> CO2 + ACP + 8-methyl-3-oxo-nonanoyl-ACP  (cytosol)
   Genes: RLO149_RS11565 and RLO149_RS06755 and RLO149_RS13095

152. 8-methyl-3-oxo-nonanoyl-ACP:NADP+ oxidoreductase (rxn05418_c0), EC 1.1.1.0
   NADPH + H+ + 8-methyl-3-oxo-nonanoyl-ACP <-> NADP + 8-methyl-3-hydroxy-nonanoyl-ACP  (cytosol)
   Genes: RLO149_RS06740 and RLO149_RS12300 and RLO149_RS19890 and RLO149_RS04200

153. guanylate kinase (GMP:dATP) (rxn09562_c0)
   H+ + dATP + GMP <-> GDP + dADP  (cytosol)
   Genes: RLO149_RS08145 and RLO149_RS09345

154. RNA transcription (rxn13784_c0)
   -> RNA transcription  (cytosol)
   Genes: RLO149_RS16890 and RLO149_RS16145 and RLO149_RS20335 and RLO149_RS20430 and RLO149_RS02080 and RLO149_RS16250 and RLO149_RS14215 and RLO149_RS02075 and RLO149_RS16620

155. Ferrocytochrome-c:oxygen oxidoreductase (rxn00058_c0), EC 1.7.2.1, 1.9.3.1
   O2 + 4 H+ + 4 Cytochrome c2+ <-> 2 H2O + 4 Cytochrome c3+  (cytosol)
   Genes: RLO149_RS06140 or RLO149_RS17060 or RLO149_RS05120 or RLO149_RS17065 or RLO149_RS17070 or RLO149_RS17075 or RLO149_RS06160

156. aldehyde dehydrogenase (aminoacetaldehyde, NAD) (rxn05735_c0)
   H2O + NAD + Aminoacetaldehyde -> NADH + Glycine + 2 H+  (cytosol)
   Genes: RLO149_RS06310 and RLO149_RS07350 and RLO149_RS18815

157. aminopeptidase (rxn12643_c0), EC 3.4.13.18
   H2O + Ala-Leu -> L-Alanine + L-Leucine  (cytosol)
   Genes: RLO149_RS00775 or RLO149_RS11380 or RLO149_RS12365 or RLO149_RS20740

158. FACOAL170(anteiso) (rxn05251_c0), EC 6.2.1.3
   ATP + CoA + fa12 -> PPi + AMP + fa12coa  (cytosol)
   Genes: RLO149_RS07715 and RLO149_RS01485 and RLO149_RS06440 and RLO149_RS19690 and RLO149_RS05380 and RLO149_RS18625 and RLO149_RS03585 and RLO149_RS08415

159. 2-octaprenyl-6-methoxyphenol hydroxylase (rxn12224_c0)
   O2 + 2-Octaprenyl-6-methoxyphenol -> H2O + 2-Octaprenyl-6-methoxy-1,4-benzoquinone  (cytosol)
   Genes: RLO149_RS05075

160. Protein biosynthesis (rxn13782_c0)
   -> Protein biosynthesis  (cytosol)
   Genes: RLO149_RS02065 and RLO149_RS16310 and RLO149_RS01050 and RLO149_RS02060 and RLO149_RS11830 and RLO149_RS05510 and RLO149_RS17510 and RLO149_RS09775 and RLO149_RS02090 and RLO149_RS16325 and RLO149_RS16290 and RLO149_RS16245 and RLO149_RS16255 and RLO149_RS09220 and RLO149_RS13370 and RLO149_RS05010 and RLO149_RS09465 and RLO149_RS01180 and RLO149_RS06720 and RLO149_RS12395 and RLO149_RS16345 and RLO149_RS13875 and RLO149_RS16425 and RLO149_RS16415 and RLO149_RS11555 and RLO149_RS14745 and RLO149_RS16750 and RLO149_RS11520 and RLO149_RS06715 and RLO149_RS09280 and RLO149_RS16350 and RLO149_RS11610 and RLO149_RS16460 and RLO149_RS16900 and RLO149_RS16905 and RLO149_RS19490 and RLO149_RS16430 and RLO149_RS16410 and RLO149_RS16335 and RLO149_RS17475 and RLO149_RS16260 and RLO149_RS09460 and RLO149_RS18565 and RLO149_RS02095 and RLO149_RS04720 and RLO149_RS06710 and RLO149_RS08950 and RLO149_RS16305 and RLO149_RS01065 and RLO149_RS16880 and RLO149_RS16455 and RLO149_RS19100 and RLO149_RS02010 and RLO149_RS16330 and RLO149_RS16140 and RLO149_RS05860 and RLO149_RS16450 and RLO149_RS01075 and RLO149_RS05475 and RLO149_RS16315 and RLO149_RS16465 and RLO149_RS16320 and RLO149_RS05020 and RLO149_RS18895 and RLO149_RS09215 and RLO149_RS16420 and RLO149_RS16355 and RLO149_RS09925 and RLO149_RS02070 and RLO149_RS16340 and RLO149_RS05985 and RLO149_RS14410 and RLO149_RS11690 and RLO149_RS05505 and RLO149_RS01055 and RLO149_RS21625

161. Adenosine 3',5'-bisphosphate 3'-phosphohydrolase (rxn00137_c0), EC 3.1.3.7
   H2O + Adenosine 3-5-bisphosphate -> Phosphate + AMP  (cytosol)
   Genes: RLO149_RS20490

162. acyl-CoA dehydrogenase (decanoyl-CoA) (rxn10012_c0)
   NADH + H+ + (2E)-Decenoyl-CoA -> NAD + Decanoyl-CoA  (cytosol)
   Genes: RLO149_RS19885 and RLO149_RS03780 and RLO149_RS14605

163. 2-Acetolactate methylmutase (rxn02187_c0), EC 5.4.99.3
   ALCTT <-> 2-Oxo-3-hydroxyisovalerate  (cytosol)
   Genes: RLO149_RS05055

164. 3-Oxooctodecanoyl-ACP:malonyl-[acyl-carrier-protein] C-acyltransferase (decarboxylating) (rxn05460_c0), EC 2.3.1.0
   hexadecanoyl-acp + Malonyl-acyl-carrierprotein- -> CO2 + ACP + 3-Oxooctodecanoyl-ACP  (cytosol)
   Genes: RLO149_RS11565 and RLO149_RS06755 and RLO149_RS13095

165. 3-Hydroxyoctodecanoyl-ACP:NADP+ oxidoreductase (rxn05461_c0), EC 1.1.1.0
   NADPH + H+ + 3-Oxooctodecanoyl-ACP <-> NADP + 3-Hydroxyoctodecanoyl-ACP  (cytosol)
   Genes: RLO149_RS06740 and RLO149_RS12300 and RLO149_RS19890 and RLO149_RS04200

166. rxn04132 (rxn04132_c0)
   H2O + 5-Hydroxyisourate -> CO2 + H+ + (R)-Allantoin  (cytosol)

167. ATP:5-dehydro-2-deoxy-D-gluconate 6-phosphotransferase (rxn03932_c0)
   ATP + DKH <-> ADP + H+ + DKHP  (cytosol)
   Genes: RLO149_RS00065 and RLO149_RS00060 and RLO149_RS19980

168. FACOAL140(ISO) (rxn05247_c0), EC 6.2.1.3
   ATP + CoA + fa1 -> PPi + AMP + fa1coa  (cytosol)
   Genes: RLO149_RS07715 and RLO149_RS01485 and RLO149_RS06440 and RLO149_RS19690 and RLO149_RS05380 and RLO149_RS18625 and RLO149_RS03585 and RLO149_RS08415

169. beta-glucosidase (methyl-alpha-D-glucoside) (rxn09978_c0), EC 3.2.1.21
   H2O + alpha-Methyl-D-glucoside <-> D-Glucose + Methanol  (cytosol)
   Genes: RLO149_RS10555

170. D-glucose aldose-ketose-isomerase (rxn00223_c0), EC 5.3.1.5
   D-Glucose <-> D-Fructose  (cytosol)
   Genes: RLO149_RS03590

171. ATP:D-fructose 6-phosphotransferase (rxn00547_c0), EC 2.7.1.1, 2.7.1.4
   ATP + D-Fructose <-> ADP + H+ + D-fructose-6-phosphate  (cytosol)
   Genes: RLO149_RS07570 and RLO149_RS00835

172. D-glucose-6-phosphate aldose-ketose-isomerase (rxn00558_c0), EC 5.3.1.9
   D-glucose-6-phosphate <-> D-fructose-6-phosphate  (cytosol)
   Genes: RLO149_RS08905

173. beta-glucosidase (rxn09979_c0), EC 3.2.1.21
   H2O + beta-Methylglucoside <-> D-Glucose + Methanol  (cytosol)
   Genes: RLO149_RS10555

174. rxn00847 (rxn00847_c0), EC 1.1.99.8
   Pyrroloquinoline-quinone + Methanol -> Formaldehyde + PQQH2  (cytosol)
   Genes: RLO149_RS18270

175. 4-methyl-trans-pent-2-enoyl-ACP:NAD+ oxidoreductase (A-specific) (rxn05445_c0), EC 1.3.1.0
   NADH + H+ + 4-methyl-trans-pent-2-enoyl-ACP -> NAD + 4-methyl-pentanoyl-ACP  (cytosol)
   Genes: RLO149_RS02500 and RLO149_RS11745

176. 4-methyl-pentanoyl-ACP:malonyl-[acyl-carrier-protein] C-acyltransferase (decarboxylating) (rxn05413_c0), EC 2.3.1.0
   Malonyl-acyl-carrierprotein- + 4-methyl-pentanoyl-ACP -> CO2 + ACP + 6-methyl-3-oxo-heptanoyl-ACP  (cytosol)
   Genes: RLO149_RS11565 and RLO149_RS06755 and RLO149_RS13095

177. 6-methyl-3-oxo-heptanoyl-ACP:NADP+ oxidoreductase (rxn05414_c0), EC 1.1.1.0
   NADPH + H+ + 6-methyl-3-oxo-heptanoyl-ACP <-> NADP + 6-methyl-3-hydroxy-heptanoyl-ACP  (cytosol)
   Genes: RLO149_RS06740 and RLO149_RS12300 and RLO149_RS19890 and RLO149_RS04200

178. 12-methyl-trans-tridec-2-enoyl-ACP:NAD+ oxidoreductase (A-specific) (rxn05449_c0), EC 1.3.1.0
   NADH + H+ + 12-methyl-trans-tridec-2-enoyl-ACP -> NAD + 12-methyl-tridecanoyl-ACP  (cytosol)
   Genes: RLO149_RS02500 and RLO149_RS11745

179. 12-methyl-tridecanoyl-ACP:malonyl-[acyl-carrier-protein] C-acyltransferase (decarboxylating) (rxn05429_c0), EC 2.3.1.0
   Malonyl-acyl-carrierprotein- + 12-methyl-tridecanoyl-ACP -> CO2 + ACP + 14-methyl-3-oxo-pentadecanoyl-ACP  (cytosol)
   Genes: RLO149_RS11565 and RLO149_RS06755 and RLO149_RS13095

180. 14-methyl-3-oxo-pentadecanoyl-ACP:NADP+ oxidoreductase (rxn05430_c0), EC 1.1.1.0
   NADPH + H+ + 14-methyl-3-oxo-pentadecanoyl-ACP <-> NADP + 14-methyl-3-hydroxy-pentadecanoyl-ACP  (cytosol)
   Genes: RLO149_RS12300 and RLO149_RS04200 and RLO149_RS19890 and RLO149_RS06740

181. peptide-methionine:thioredoxin-disulfide S-oxidoreductase (rxn07438_c0), EC 1.8.4.12
   H2O + trdox + Peptide-L-methionine <-> trdrd + Peptide-L-methionine (R)-S-oxide  (cytosol)
   Genes: RLO149_RS00295

182. Glycerone phosphate phosphohydrolase (alkaline optimum) (rxn00743_c0), EC 3.1.3.1, 3.1.3.2
   H2O + Glycerone-phosphate -> Phosphate + Glycerone  (cytosol)
   Genes: RLO149_RS22930 and RLO149_RS18370 and RLO149_RS03370

183. glycerol-3-phosphate: acyl-coa acyltransferase (16:0) (rxn10202_c0), EC 2.3.1.15
   H+ + Glycerol-3-phosphate + Palmitoyl-CoA -> CoA + 1-hexadecanoyl-sn-glycerol 3-phosphate  (cytosol)
   Genes: RLO149_RS11560 and RLO149_RS13560

184. palmitoyl-1-acylglycerol-3-phosphate O-acyltransferase (rxn10211_c0), EC 2.3.1.51
   Palmitoyl-CoA + 1-hexadecanoyl-sn-glycerol 3-phosphate -> CoA + 1,2-dihexadecanoyl-sn-glycerol 3-phosphate  (cytosol)
   Genes: RLO149_RS09270

185. 4a-hydroxytetrahydrobiopterin hydro-lyase (rxn03236_c0), EC 4.2.1.96
   4a-Hydroxytetrahydrobiopterin <-> H2O + Dihydrobiopterin  (cytosol)
   Genes: RLO149_RS00745

186. FACOAL170(ISO) (rxn05252_c0), EC 6.2.1.3
   ATP + CoA + fa11 -> PPi + AMP + fa11coa  (cytosol)
   Genes: RLO149_RS07715 and RLO149_RS01485 and RLO149_RS06440 and RLO149_RS19690 and RLO149_RS05380 and RLO149_RS18625 and RLO149_RS03585 and RLO149_RS08415

187. FACOAL150(ISO) (rxn05249_c0), EC 6.2.1.3
   ATP + CoA + fa3 -> PPi + AMP + fa3coa  (cytosol)
   Genes: RLO149_RS07715 and RLO149_RS01485 and RLO149_RS06440 and RLO149_RS19690 and RLO149_RS05380 and RLO149_RS18625 and RLO149_RS03585 and RLO149_RS08415

188. Dihydrolipoamide:NAD+ oxidoreductase (rxn01241_c0), EC 1.8.1.4
   NAD + Dihydrolipoamide <-> NADH + H+ + Lipoamide  (cytosol)
   Genes: (RLO149_RS06930 and RLO149_RS03895) or RLO149_RS15105

189. 8-methyl-trans-non-2-enoyl-ACP:NAD+ oxidoreductase (A-specific) (rxn05447_c0), EC 1.3.1.0
   NADH + H+ + 8-methyl-trans-non-2-enoyl-ACP -> NAD + 8-methyl-nonanoyl-ACP  (cytosol)
   Genes: RLO149_RS02500 and RLO149_RS11745

190. 8-methyl-nonanoyl-ACP:malonyl-[acyl-carrier-protein] C-acyltransferase (decarboxylating) (rxn05421_c0), EC 2.3.1.0
   Malonyl-acyl-carrierprotein- + 8-methyl-nonanoyl-ACP -> CO2 + ACP + 10-methyl-3-oxo-undecanoyl-ACP  (cytosol)
   Genes: RLO149_RS13095 and RLO149_RS11565 and RLO149_RS06755

191. 10-methyl-3-oxo-undecanoyl-ACP:NADP+ oxidoreductase (rxn05422_c0), EC 1.1.1.0
   NADPH + H+ + 10-methyl-3-oxo-undecanoyl-ACP <-> NADP + 10-methyl-3-hydroxy-undecanoyl-ACP  (cytosol)
   Genes: RLO149_RS12300 and RLO149_RS04200 and RLO149_RS19890 and RLO149_RS06740

192. 1,4-alpha-glucan-branching enzyme (rxn05740_c0)
   Phosphate + Glycogen <-> Glucose-1-phosphate + glycogen(n-1)  (cytosol)
   Genes: RLO149_RS07575

193. acyl-CoA dehydrogenase (dodecanoyl-CoA) (rxn10013_c0)
   NADH + H+ + (2E)-Dodecenoyl-CoA -> NAD + Lauroyl-CoA  (cytosol)
   Genes: RLO149_RS19885 and RLO149_RS14605 and RLO149_RS03780

194. rxn04133 (rxn04133_c0)
   H2O + 5-Hydroxyisourate -> CO2 + H+ + Allantoin  (cytosol)

195. Nitrogen:(NAD) oxidoreductase (N2O-forming) (rxn11937_c0), EC 1.7.99.6
   NADH + H+ + Nitrous oxide -> H2O + NAD + N2  (cytosol)
   Genes: RLO149_RS15360

196. Acetamide amidohydrolase (rxn00231_c0), EC 3.5.1.4
   H2O + Acetamide -> NH3 + Acetate  (cytosol)
   Genes: RLO149_RS20400 and RLO149_RS13805

197. protein-dithiol:NADP+ oxidoreductase (rxn06526_c0), EC 1.8.1.8
   NADP + Protein dithiol <-> NADPH + H+ + Protein disulfide  (cytosol)
   Genes: RLO149_RS22300

198. trans-Octodec-2-enoyl-ACP:NAD+ oxidoreductase (A-specific) (rxn05464_c0), EC 1.3.1.0
   NADH + H+ + trans-Octodec-2-enoyl-ACP -> NAD + Octodecanoyl-ACP  (cytosol)
   Genes: RLO149_RS02500 and RLO149_RS11745

199. 2-Methylpropanoyl-CoA:oxygen 2,3-oxidoreductase (rxn01923_c0), EC 1.3.99.2
   O2 + 2 Isobutyryl-CoA -> 2 H2O + 2 Methacrylyl-CoA  (cytosol)
   Genes: RLO149_RS00360

200. menaquinone biosynthesis protein-related (rxn04675_c0), EC 2.5.1.64, 4.1.1.71, 4.1.3.-
   2-Oxoglutarate + H+ + Isochorismate -> CO2 + Pyruvate + SHCHC  (cytosol)

201. 2-Acetolactate pyruvate-lyase (carboxylating) (rxn02185_c0), EC 2.2.1.6
   TPP + ALCTT <-> Pyruvate + 2-Hydroxyethyl-ThPP  (cytosol)
   Genes: RLO149_RS07890 and RLO149_RS07900

202. (S)-2-Aceto-2-hydroxybutanoate pyruvate-lyase (carboxylating) (rxn03194_c0), EC 2.2.1.6
   2-Oxobutyrate + 2-Hydroxyethyl-ThPP <-> TPP + 2-Aceto-2-hydroxybutanoate  (cytosol)
   Genes: RLO149_RS07890 and RLO149_RS07900

203. rxn12008 (rxn12008_c0), EC 2.5.1.-
   Isopentenyldiphosphate + all-trans-Heptaprenyl diphosphate -> PPi + H+ + Farnesylfarnesylgeraniol  (cytosol)

204. S-Adenosyl-L-methionine hydrolase (rxn00125_c0), EC 3.3.1.2
   H+ + 5-Methylthioadenosine + L-Homoserine -> H2O + S-Adenosyl-L-methionine  (cytosol)

205. Spermidine synthase (rxn13085_c0)
   S-Adenosyl-L-methionine + Putrescine -> CO2 + 5-Methylthioadenosine + Spermidine  (cytosol)